GCA_000010425.1 (dienerlab/2026_strain_course): formaldehyde oxidation I
Organism: an organism or community that the file does not name
8 reactions and 4 genes.

1. D-glucose-6-phosphate aldose-ketose-isomerase, EC 5.3.1.9
   D-glucose-6-phosphate ⇌ D-fructose-6-phosphate  (cytosol)
   Genes: AP009256_1_241
   KEGG R00771; MetaNetX MNXR106678

2. beta-D-Glucose 6-phosphate ketol-isomerase, EC 5.3.1.9
   beta-D-Glucose 6-phosphate ⇌ D-fructose-6-phosphate  (cytosol)
   Genes: AP009256_1_241

3. D-glucose-6-phosphate:NADP+ 1-oxidoreductase, EC 1.1.1.49
   NADP + D-glucose-6-phosphate ⇌ H+ + NADPH + 6-phospho-D-glucono-1-5-lactone  (cytosol)
   Genes: AP009256_1_651
   KEGG R00835; MetaNetX MNXR99907

4. beta-D-Glucose-6-phosphate:NADP+ 1-oxoreductase, EC 1.1.1.49
   NADP + beta-D-Glucose 6-phosphate ⇌ H+ + NADPH + 6-phospho-D-glucono-1-5-lactone  (cytosol)
   Genes: AP009256_1_651
   KEGG R02736; MetaNetX MNXR99903

5. D-glucose-6-phosphate:NADP+ 1-oxidoreductase, EC 1.1.1.49
   NADP + 6-O-phosphonato-alpha-D-glucopyranose ⇌ H+ + NADPH + 6-phospho-D-glucono-1-5-lactone  (cytosol)
   Genes: AP009256_1_651

6. alpha-D-Glucose 6-phosphate ketol-isomerase, EC 5.3.1.9
   D-glucose-6-phosphate ⇌ beta-D-Glucose 6-phosphate  (cytosol)
   Genes: AP009256_1_241

7. rxn11040, EC 1.1.1.44
   NAD + 6-Phospho-D-gluconate → CO2 + NADH + D-Ribulose5-phosphate  (cytosol)
   Genes: AP009256_1_206 or AP009256_1_648
   KEGG R10221; MetaNetX MNXR113581

8. alpha-D-Glucose 6-phosphate ketol-isomerase, EC 5.3.1.9
   6-O-phosphonato-alpha-D-glucopyranose ⇌ 6-O-phosphonato-beta-D-fructofuranose  (cytosol)
   Genes: AP009256_1_241